One subsystem of AGORA2 Salmonella enterica subsp enterica serovar Hadar str 2011K 0112, a genome-scale metabolic model of Salmonella enterica subsp enterica serovar Hadar str 2011K 0112, version 2.01: 4 reactions and 4 genes.

1. NADH:hydroxylamine oxidoreductase
   H2O + NAD+ + Ammonium ⇌ 2 H+ + Hydroxylamine + NADH  (cytosol)
   Genes: B388_RS0111745 or WP_000458785.1

2. nitric oxide dioxygenase, EC 1.14.12.17
   NADH + 2 Nitric oxide + 2 O2 → H+ + NAD+ + 2 Nitrate  (cytosol)
   Genes: 1212559.4.4583_88.peg
   MetaNetX MNXR3849

3. nitric oxide dioxygenase, EC 1.14.12.17
   NADPH + 2 Nitric oxide + 2 O2 → H+ + NADP+ + 2 Nitrate  (cytosol)
   Genes: 1212559.4.4583_88.peg
   MetaNetX MNXR3850

4. Ureidoglycolate hydrolase, EC 3.5.3.19
   H2O + 2 H+ + (-)-Ureidoglycolate → CO2 + glyoxylate + 2 Ammonium  (cytosol)
   Genes: B388_RS0104465
   MetaNetX MNXR84388

Subsystem: Nitrogen metabolism